One subsystem of Model Exported from COBRA Toolbox (hongzhonglu/yeast_GEM_multi_omics_analysis), a genome-scale metabolic model of Saccharomyces cerevisiae S288C: 52 reactions and 30 genes.

1. carbamoyl-phosphate synthase (glutamine-hydrolysing)
   2 ATP + bicarbonate + H2O + L-glutamine -> 2 ADP + carbamoyl phosphate + 2 H+ + L-glutamate + phosphate  (cytoplasm)
   Genes: URA2 and CPA2 and CPA1

2. aspartate carbamoyltransferase
   carbamoyl phosphate + L-aspartate -> H+ + N-carbamoyl-L-aspartate + phosphate  (cytoplasm)
   Genes: URA2

3. dihydroorotase
   (S)-dihydroorotate + H2O <-> H+ + N-carbamoyl-L-aspartate  (cytoplasm)
   Genes: URA4

4. dCMP deaminase
   dCMP + H+ + H2O <-> ammonium + dUMP  (cytoplasm)
   Genes: DCD1

5. thymidylate synthase
   5,10-methylenetetrahydrofolate + dUMP -> dihydrofolic acid + dTMP  (cytoplasm)
   Genes: CDC21

6. dTMP kinase
   ATP + dTMP -> ADP + dTDP  (cytoplasm)
   Genes: CDC8

7. nucleoside diphosphate kinase
   ATP + dTDP -> ADP + dTTP  (cytoplasm)
   Genes: YNK1

8. 5'-nucleotidase (dTMP)
   dTMP + H2O -> phosphate + thymidine  (cytoplasm)
   Genes: YGK1 or YBR242W

9. thymidine kinase (ATP:thymidine)
   ATP + thymidine -> ADP + dTMP + H+  (cytoplasm)

10. 5'-nucleotidase (dUMP)
   dUMP + H2O -> 2'-deoxyuridine + phosphate  (cytoplasm)

11. deoxyuridine kinase (ATP:deoxyuridine)
   2'-deoxyuridine + ATP -> ADP + dUMP + H+  (cytoplasm)

12. dihydoorotic acid dehydrogenase
   (S)-dihydroorotate + fumarate -> orotate + succinate  (cytoplasm)
   Genes: URA1

13. orotate phosphoribosyltransferase
   diphosphate + orotidine 5'-(dihydrogen phosphate) <-> orotate + PRPP  (cytoplasm)
   Genes: URA5 or URA10

14. nucleoside diphosphatase
   H2O + UDP -> H+ + phosphate + UMP  (cytoplasm)
   Genes: YND1

15. UMP kinase
   ATP + UMP -> ADP + UDP  (cytoplasm)
   Genes: URA6

16. nucleoside diphosphate kinase
   ATP + dUDP <-> ADP + dUTP  (cytoplasm)
   Genes: YNK1

17. dUTP diphosphatase
   dUTP + H2O -> diphosphate + dUMP + H+  (cytoplasm)
   Genes: HAM1 or DUT1

18. nucleoside-diphosphate kinase (ATP:UDP)
   ATP + UDP -> ADP + UTP  (cytoplasm)
   Genes: YNK1

19. CTP synthase (glutamine)
   ATP + H2O + L-glutamine + UTP -> ADP + CTP + 2 H+ + L-glutamate + phosphate  (cytoplasm)
   Genes: URA7 or URA8

20. nucleoside triphosphatase
   CTP + H2O -> CDP + H+ + phosphate  (cytoplasm)
   Genes: YND1

21. nucleoside diphosphatase
   CDP + H2O -> CMP + H+ + phosphate  (cytoplasm)
   Genes: YND1

22. nucleoside diphosphate kinase
   ATP + CDP -> ADP + CTP  (cytoplasm)
   Genes: YNK1

23. ribonucleoside-triphosphate reductase (CTP)
   CTP + H+ + TRX1 -> dCTP + H2O + TRX1 disulphide  (cytoplasm)
   Genes: TRX2
   Note: alternative MetaNetX ID MNXR137378 (PR #220) | model.S(601,742) curated (PR #222)

24. ribonucleotide reductase
   CDP + H+ + TRX1 -> dCDP + H2O + TRX1 disulphide  (cytoplasm)
   Genes: RNR1 or RNR4 or RNR3 or RNR2
   Note: alternative MetaNetX ID MNXR137339 (PR #220) | model.S(601,747) curated (PR #222)

25. nucleoside diphosphate kinase
   ATP + dCDP -> ADP + dCTP  (cytoplasm)
   Genes: YNK1

26. cytidylate kinase (dCMP)
   ATP + dCMP <-> ADP + dCDP  (cytoplasm)
   Genes: URA6

27. CTP synthase (NH3)
   ammonium + ATP + UTP -> ADP + CTP + 2 H+ + phosphate  (cytoplasm)
   Genes: URA7 or URA8

28. nucleoside triphosphatase
   H2O + UTP -> H+ + phosphate + UDP  (cytoplasm)
   Genes: YND1

29. ribonucleoside-triphosphate reductase (UTP)
   H+ + UTP + TRX1 -> dUTP + H2O + TRX1 disulphide  (cytoplasm)
   Genes: TRX2
   Note: alternative MetaNetX ID MNXR137379 (PR #220) | model.S(601,744) curated (PR #222)

30. orotidine-5'-phosphate decarboxylase
   H+ + orotidine 5'-(dihydrogen phosphate) -> carbon dioxide + UMP  (cytoplasm)
   Genes: URA3

31. ribonucleotide reductase
   CDP + H+ + TRX1 -> dCDP + H2O + TRX1 disulphide  (cytoplasm)
   Genes: RNR1 or RNR4 or RNR3 or RNR2
   Note: alternative MetaNetX ID MNXR137339 (PR #220) | model.S(607,748) curated (PR #222)

32. 5'-nucleotidase (dCMP)
   dCMP + H2O -> deoxycytidine + phosphate  (cytoplasm)
   Genes: YGK1 or YBR242W

33. CMP nucleosidase
   CMP + H2O -> cytosine + ribose-5-phosphate  (cytoplasm)

34. yUMP synthetase
   ribose-5-phosphate + uracil <-> H2O + pseudouridine 5'-phosphate  (cytoplasm)
   Genes: DEG1 or PUS2 or PUS4 or PUS1

35. cytidylate kinase (CMP)
   ATP + CMP -> ADP + CDP  (cytoplasm)
   Genes: URA6

36. alkaline phosphatase
   H2O + uridine 2'-phosphate -> phosphate + uridine  (cytoplasm)

37. pyrimidine-nucleoside phosphorylase (uracil)
   phosphate + uridine <-> alpha-D-ribose 1-phosphate(2-) + uracil  (cytoplasm)

38. uridine hydrolase
   H2O + uridine -> D-ribose + uracil  (cytoplasm)
   Genes: URH1

39. Uridine 3'-monophosphate phosphohydrolase
   H2O + 3'-UMP -> phosphate + uridine  (cytoplasm)

40. alkaline phosphatase
   H2O + cytidine 2'-phosphate -> cytidine + phosphate  (cytoplasm)

41. cytidine nucleosidase
   cytidine + H2O -> cytosine + D-ribose  (cytoplasm)
   Genes: URH1
   Note: New rxns from databases curation (PR #304)

42. deoxynucleotide 3'-phosphatase
   H2O + thymidine 3'-monophosphate -> phosphate + thymidine  (cytoplasm)

43. nucleotide-specific phosphatase (thymidine 5'-monophosphate)
   H2O + thymidine 5'-monophosphate -> phosphate + thymidine  (cytoplasm)
   Note: added after the Biolog update (PR #149); thymidine 5'-monophosphate_P Source

44. nucleoside diphosphate kinase
   ATP + CDP -> ADP + CTP  (cytoplasm)
   Genes: YNK1
   Note: New rxns from databases curation (PR #304)

45. nucleoside diphosphate kinase
   ATP + dADP -> ADP + dATP  (cytoplasm)
   Genes: YNK1
   Note: New rxns from databases curation (PR #304)

46. nucleoside diphosphate kinase
   ATP + dCDP -> ADP + dCTP  (cytoplasm)
   Genes: YNK1
   Note: New rxns from databases curation (PR #304)

47. nucleoside diphosphate kinase
   ATP + dGDP -> ADP + dGTP  (cytoplasm)
   Genes: YNK1
   Note: New rxns from databases curation (PR #304)

48. nucleoside diphosphate kinase
   ATP + dTDP -> ADP + dTTP  (cytoplasm)
   Genes: YNK1
   Note: New rxns from databases curation (PR #304)

49. nucleoside diphosphate kinase
   ATP + GDP -> ADP + GTP  (cytoplasm)
   Genes: YNK1
   Note: New rxns from databases curation (PR #304)

50. nucleoside diphosphate kinase
   ATP + IDP -> ADP + ITP  (cytoplasm)
   Genes: YNK1
   Note: New rxns from databases curation (PR #304)

51. nucleoside diphosphate kinase
   ATP + dIDP <-> ADP + dITP  (cytoplasm)
   Genes: YNK1
   Note: New rxns from databases curation (PR #304)

52. nucleoside diphosphate kinase
   ATP + dUDP <-> ADP + dUTP  (cytoplasm)
   Genes: YNK1
   Note: New rxns from databases curation (PR #304)

Subsystem: Pyrimidine metabolism